Polyprenyl Metabolism in an organism or community that the file does not name
Subsystem of SRR9220185.asm1 (Gibbons-Lab/2021_microbiome_course_data), a genome-scale metabolic model of an organism or community that the file does not name. It holds 3 reactions and 2 genes.
The model file names no subsystems; reactions are grouped by the subsystem or pathway that their identifiers have in BiGG, VMH, KEGG or MetaCyc, so a group may be only a fragment of its pathway.

1. Decaprenyl synthase, EC 2.5.1.91
   Farnesyl diphosphate + 7 Isopentenyl diphosphate -> All trans Decaprenyl diphosphate + 7 Diphosphate  (cytosol)
   Genes: k141_196_1 or k141_83_28

2. Undecaprenyl-diphosphate synthase
   All trans Decaprenyl diphosphate + Isopentenyl diphosphate + H+ -> Diphosphate + Undecaprenyl diphosphate  (cytosol)
   Genes: k141_83_28

3. IPDPUDCT
   Geranylgeranyl diphosphate + 7 Isopentenyl diphosphate + H+ -> 7 Diphosphate + Undecaprenyl diphosphate  (cytosol)
   Genes: k141_83_28